# Cardiolipin Biosynthesis CL(i-12:0/13:0/21:0/i-22:0) (SMP0228032)

Organism: Homo sapiens
Category: Metabolite Pathway / Metabolic

## Summary
Cardiolipin (CL) is an important component of the inner mitochondrial membrane where it constitutes about 20% of the total lipid composition. It is essential for the optimal function of numerous enzymes that are involved in mitochondrial energy metabolism (Wikipedia). Cardiolipin biosynthesis occurs mainly in the mitochondria, but there also exists an alternative synthesis route for CDP-diacylglycerol that takes place in the endoplasmic reticulum. This second route may supplement this pathway. All membrane-localized enzymes are coloured dark green in the image. First, dihydroxyacetone phosphate (or glycerone phosphate) from glycolysis is used by the cytosolic enzyme glycerol-3-phosphate dehydrogenase [NAD(+)] to synthesize sn-glycerol 3-phosphate. Second, the mitochondrial outer membrane enzyme glycerol-3-phosphate acyltransferase esterifies an acyl-group to the sn-1 position of sn-glycerol 3-phosphate to form 1-acyl-sn-glycerol 3-phosphate (lysophosphatidic acid or LPA). Third, the enzyme 1-acyl-sn-glycerol-3-phosphate acyltransferase converts LPA into phosphatidic acid (PA or 1,2-diacyl-sn-glycerol 3-phosphate) by esterifying an acyl-group to the sn-2 position of the glycerol backbone. PA is then transferred to the inner mitochondrial membrane to continue cardiolipin synthesis. Fourth, magnesium-dependent phosphatidate cytidylyltransferase catalyzes the conversion of PA into CDP-diacylglycerol. Fifth, CDP-diacylglycerol--glycerol-3-phosphate 3-phosphatidyltransferase synthesizes phosphatidylglycerophosphate (PGP). Sixth, phosphatidylglycerophosphatase and protein-tyrosine phosphatase dephosphorylates PGP to form phosphatidylglycerol (PG). Last, cardiolipin synthase catalyzes the synthesis of cardiolipin by transferring a phosphatidyl group from a second CDP-diacylglycerol to PG. It requires a divalent metal cation cofactor.

## Reactions among these elements
1. Dihydroxyacetone phosphate + NADH => Glycerol 3-phosphate + NAD; enzyme: Glycerol-3-phosphate dehydrogenase [NAD(+)], cytoplasmic (GPD1)
2. Isododecanoyl-CoA + Glycerol 3-phosphate => Coenzyme A + LysoPA(i-12:0/0:0); enzyme: Glycerol-3-phosphate acyltransferase (GPAM)

## Proteins
Glycerol-3-phosphate dehydrogenase [NAD(+)], cytoplasmic (GPD1, P21695); 1-Acyl-sn-glycerol-3-phosphate acyltransferase epsilon (AGPAT5, Q9NUQ2); Phosphatidate cytidylyltransferase 2 (CDS2, O95674); CDP-diacylglycerol--glycerol-3-phosphate 3-phosphatidyltransferase, mitochondrial (PGS1, Q32NB8); Phosphatidylglycerophosphatase and protein-tyrosine phosphatase 1 (PTPMT1, Q8WUK0); Cardiolipin synthase (CRLS1, Q9UJA2); Glycerol-3-phosphate acyltransferase

## Genes in the diagram
GPAM

## Metabolites
Coenzyme A; Cytidine monophosphate; Cytidine triphosphate; Dihydroxyacetone phosphate; Glycerol 3-phosphate; Hydrogen Ion; Isododecanoyl-CoA; LysoPA(i-12:0/0:0); NAD; NADH; PG(16:0/16:0); Phosphate; Pyrophosphate; Tridecanoyl-CoA; Water

## References
PMID 16678169, PMID 21173190, PMID 22409430, PMID 18238778, PMID 16460752, PMID 24549054, PMID 7772607, PMID 14702039, PMID 17974005